Sphingolipid metabolism in Gardnerella vaginalis
Subsystem of 2702.469 (emmamglass/bacterialvaginosis_interactions), a genome-scale metabolic model of Gardnerella vaginalis. It holds 4 reactions and 2 genes.
The model file names no subsystems; reactions are grouped by the subsystem or pathway that their identifiers have in BiGG, VMH, KEGG or MetaCyc, so a group may be only a fragment of its pathway.
Gene identifiers with a prefix, such as vir:X953_15095, appear to be sequence matches in KEGG and can belong to other species.

- Sulfatide + H2O ⇌ Sulfate + H+ + Cerebroside in the cytosol. Sulfatide sulfohydrolase (EC 3.1.6.1, 3.1.6.8), encoded by vir:X953_15095.
- Cerebroside + 5-acetamido-3,5-dideoxy-D-glycero-beta-D-galacto-non-2-ulopyranosonate ⇌ GM4 + H2O in the cytosol. Acylneuraminyl hydrolase (EC 3.2.1.18), encoded by gvh:HMPREF9231_0063.
- L-Serine + H+ + Palmitoyl-CoA ⇌ CoA + CO2 + 3-Dehydrosphinganine in the cytosol. 3-oxosphinganine synthetase (EC 2.3.1.50), no gene assigned.
- Sphinganine 1-phosphate ⇌ Phosphoethanolamine + Hexadecanal in the cytosol. Sphinganine-1-phosphate pamlmitaldehyde-lyase (EC 4.1.2.27), no gene assigned.